One subsystem of AGORA2 Campylobacter jejuni subsp jejuni LMG 23216, a genome-scale metabolic model of Campylobacter jejuni subsp jejuni LMG 23216, version 2.01: 17 reactions and 8 genes.

1. 8-amino-7-oxononanoate synthase, EC 2.3.1.47
   L-alanine + H+ + Pimeloyl-CoA ⇌ 8-Amino-7-oxononanoate + CO2 + CoA  (cytosol)

2. adenosylmethionine-8-amino-7-oxononanoate transaminase, EC 2.6.1.62
   8-Amino-7-oxononanoate + S-Adenosyl-L-methionine ⇌ S-Adenosyl-4-methylthio-2-oxobutanoate + 7,8-Diaminononanoate  (cytosol)
   Genes: 889239.3.437.peg

3. dethiobiotin synthase, EC 6.3.3.3
   ATP + CO2 + 7,8-Diaminononanoate → ADP + Dethiobiotin + 3 H+ + phosphate  (cytosol)
   Genes: 889239.3.438.peg

4. Biotin synthase, EC 2.8.1.6
   S-Adenosyl-L-methionine + Dethiobiotin + Sulfur → Biotin + 5-Deoxyadenosine + H+ + L-methionine  (cytosol)
   Genes: 889239.3.102.peg

5. Biotin sulfoxide reductase, EC 1.-.-.-
   d-biotin d-sulfoxide + H+ + NADH → Biotin + H2O + NAD+  (cytosol)
   Genes: CJE100_RS02835 or WP_002871162.1

6. Biotin sulfoxide reductase, EC 1.-.-.-
   d-biotin d-sulfoxide + H+ + NADPH → Biotin + H2O + NADP+  (cytosol)
   Genes: CJE100_RS02835 or WP_002871162.1

7. biotin-carboxyl-carrier-protein:carbon-dioxide ligase (ADP-forming)
   Holocarboxylase (biotin covalent bound to Lys residue of apoC) + ATP + Bicarbonate → ADP + Carboxybiotin-carboxyl-carrier protein + H+ + phosphate  (cytosol)
   Genes: CJE100_RS03465 and CJE100_RS03470 and unknown genes

8. Malonyl-CoA methyltransferase BioC, EC 2.1.1.197
   S-Adenosyl-L-methionine + Malonyl-CoA → S-Adenosyl-L-homocysteine + Malonyl-CoA methyl ester  (cytosol)

9. Malonyl-CoA condensation catalyzed by FabH
   H+ + Malonyl-[acyl-carrier protein] + Malonyl-CoA methyl ester → 3-ketoglutaryl-ACP methyl ester + CO2 + CoA  (cytosol)

10. 3-ketoacyl-ACP-reductase (FabG)
   3-ketoglutaryl-ACP methyl ester + H+ + NADPH → 3-hydroxyglutaryl-ACP methyl ester + NADP+  (cytosol)

11. 3-hydroxyacyl-ACP-dehydratase (FabZ)
   3-hydroxyglutaryl-ACP methyl ester → Enoylglutaryl-ACP methyl ester + H2O  (cytosol)

12. Enoyl-ACP-reductase (FabI)
   Enoylglutaryl-ACP methyl ester + H+ + NADPH → Glutaryl-ACP methyl ester + NADP+  (cytosol)

13. Glutaryl-ACP condensation catalyzed by FabB or FabF
   Glutaryl-ACP methyl ester + H+ + Malonyl-[acyl-carrier protein] → 3-ketopimeloyl-ACP methyl ester + acyl carrier protein + CO2  (cytosol)

14. 3-ketoacyl-ACP-reductase (FabG)
   3-ketopimeloyl-ACP methyl ester + H+ + NADPH → 3-hydroxypimeloyl-ACP methyl ester + NADP+  (cytosol)

15. 3-hydroxyacyl-ACP-dehydratase (FabZ)
   3-hydroxypimeloyl-ACP methyl ester → Enoylpimeloyl-ACP methyl ester + H2O  (cytosol)

16. Enoyl-ACP-reductase (FabI)
   Enoylpimeloyl-ACP methyl ester + H+ + NADPH → NADP+ + Pimeloyl-ACP methyl ester  (cytosol)

17. Cleavage of ester from pimeloyl-ACP methyl ester (BioH), EC 3.1.1.85
   H2O + Pimeloyl-ACP methyl ester → H+ + methanol + Pimeloyl-ACP  (cytosol)
   Genes: 889239.3.435_7.peg

Genes: 889239.3.437.peg, CJE100_RS02835, WP_002871162.1, CJE100_RS03465, CJE100_RS03470, 889239.3.102.peg, 889239.3.438.peg, 889239.3.435_7.peg

Subsystem: Biotin metabolism